Citrus_sinensis_SEED_model (dengxiao01/model_contorl): genome-scale metabolic model of Citrus sinensis
File Csinensis-v1.1.sbml in the GitHub repository dengxiao01/model_contorl.

The model has 1121 reactions, 1179 metabolites and 624 genes. Metabolites by compartment: stroma_0 349, cytosol_0 331, mitochondria_0 185, peroxisome_0 118, endoplasmic_Reticulum_0 62, nucleus_0 54, extracellular_0 30, vacuole_0 24, Golgi_0 13, cell_Wall_0 12, mitochondria_IMMem_0 1.
The model file names no subsystems; reactions are grouped by the subsystem or pathway that their identifiers have in BiGG, VMH, KEGG or MetaCyc, so a group may be only a fragment of its pathway.

Subsystems (reactions, genes):
- Transport: 248, 29
- Reactions with no subsystem: 59, 36
- Pyrimidine metabolism: 59, 24
- Purine metabolism: 46, 29
- Glycolysis / Gluconeogenesis: 45, 70
- Phenylpropanoid biosynthesis: 32, 14
- Cysteine and methionine metabolism: 25, 32
- Arginine and proline metabolism: 25, 13
- Fatty acid biosynthesis: 25, 16
- Glycine, serine and threonine metabolism: 24, 21
- Terpenoid backbone biosynthesis: 24, 19
- Nicotinate and nicotinamide metabolism: 22, 14
- Alanine, aspartate and glutamate metabolism: 21, 22
- Ubiquinone and other terpenoid-quinone biosynthesis: 21, 16
- Phenylalanine, tyrosine and tryptophan biosynthesis: 18, 21
- Exchange and demand reactions: 18, 0
- Pentose phosphate pathway: 17, 18
- Citrate cycle (TCA cycle): 16, 19
- Glyoxylate and dicarboxylate metabolism: 15, 13
- Riboflavin metabolism: 15, 9
- Vitamin B6 metabolism: 14, 2
- One carbon pool by folate: 14, 13
- Folate biosynthesis: 14, 4
- superpathway of fatty acid biosynthesis II (plant): 12, 8
- Thiamine metabolism: 11, 7
- Starch and sucrose metabolism: 10, 24
- Histidine metabolism: 10, 7
- Pantothenate and CoA biosynthesis: 9, 6
- long-chain fatty acid activation: 9, 6
- Valine, leucine and isoleucine degradation: 9, 3
- Valine, leucine and isoleucine biosynthesis: 8, 8
- Carbon fixation in photosynthetic organisms: 7, 6
- Glutathione metabolism: 7, 4
- Phenylalanine metabolism: 7, 14
- Pyruvate metabolism: 6, 6
- suberin monomers biosynthesis: 6, 5
- C4 photosynthetic carbon assimilation cycle, NADP-ME type: 6, 0
- Cutin, suberine and wax biosynthesis: 6, 4
- fatty acid elongation -- saturated: 6, 2
- (aminomethyl)phosphonate degradation: 5, 8
- Lysine biosynthesis: 5, 6
- oleate biosynthesis I (plants): 5, 13
- oxygenic photosynthesis: 5, 13
- superpathway of acetyl-CoA biosynthesis: 5, 5
- Pentose and glucuronate interconversions: 4, 6
- Sulfur metabolism: 4, 3
- Flavonoid biosynthesis: 4, 3
- C4 photosynthetic carbon assimilation cycle, NAD-ME type: 4, 0
- 2-oxoisovalerate decarboxylation to isobutanoyl-CoA: 4, 5
- ubiquinol-9 biosynthesis (prokaryotic): 4, 2
- superpathway of branched chain amino acid biosynthesis: 4, 3
- NAD/NADH phosphorylation and dephosphorylation: 3, 2
- Nitrogen metabolism: 3, 2
- Cyanoamino acid metabolism: 3, 2
- Biotin metabolism: 3, 1
- ophiobolin F biosynthesis: 3, 2
- octane oxidation: 3, 6
- fatty acid salvage: 3, 6
- heterolactic fermentation: 3, 5
- phytyl diphosphate biosynthesis: 3, 1
- cis-vaccenate biosynthesis: 3, 5
- 2-oxoglutarate decarboxylation to succinyl-CoA: 3, 5
- L-methionine biosynthesis I: 3, 3
- ubiquinol-9 biosynthesis (eukaryotic): 3, 2
- chlorophyll a biosynthesis II: 3, 1
- monolignol glucosides biosynthesis: 3, 0
- gamma-linolenate biosynthesis II (animals): 3, 6
- molybdenum cofactor biosynthesis: 3, 2
- thioredoxin pathway: 3, 2
- C4 photosynthetic carbon assimilation cycle, PEPCK type: 3, 0
- itaconate biosynthesis I: 3, 0
- Fatty Acid Degradation: 2, 4
- Glycerophospholipid metabolism: 2, 4
- Amino sugar and nucleotide sugar metabolism: 2, 2
- Galactose metabolism: 2, 6
- Ascorbate and aldarate metabolism: 2, 4
- Fructose and mannose metabolism: 2, 4
- biotin biosynthesis I: 2, 4
- superpathway of purine nucleotides de novo biosynthesis II: 2, 6
- pyrimidine deoxyribonucleotides de novo biosynthesis III: 2, 6
- L-methionine biosynthesis II (plants): 2, 1
- superpathway of ammonia assimilation (plants): 2, 1
- pyridoxal 5'-phosphate biosynthesis II: 2, 3
- phylloquinol biosynthesis: 2, 1
- cutin biosynthesis: 2, 1
- thiazole biosynthesis III (eukaryotes): 2, 3
- assimilatory sulfate reduction II: 2, 1
- ribose phosphorylation: 2, 1
- sucrose degradation II (sucrose synthase): 2, 6
- pyruvate fermentation to ethanol II: 1, 2
- superpathway of chorismate metabolism: 1, 0
- S-methyl-L-methionine cycle: 1, 1
- Fatty acid elongation: 1, 1
- N-glucosylnicotinate metabolism: 1, 0
- Synthesis and degradation of ketone bodies: 1, 2
- Tyrosine metabolism: 1, 2
- L-lysine biosynthesis I: 1, 1
- beta-Alanine metabolism: 1, 0
- ATP biosynthesis: 1, 4
- superpathway of histidine, purine, and pyrimidine biosynthesis: 1, 1
- sporopollenin precursors biosynthesis: 1, 1
- Biosynthesis of unsaturated fatty acids: 1, 1
- glycerol-3-phosphate to cytochrome bo oxidase electron transfer: 1, 1
- L-methionine salvage from L-homocysteine: 1, 3
- aerobic respiration I (cytochrome c): 1, 5
- superpathway of cytosolic glycolysis (plants), pyruvate dehydrogenase and TCA cycle: 1, 5
- nitrate reduction II (assimilatory): 1, 1
- mannitol degradation II: 1, 3
- mixed acid fermentation: 1, 3
- plastoquinol-9 biosynthesis I: 1, 2
- UDP-beta-L-arabinose biosynthesis II (from beta-L-arabinose): 1, 1
- luteolin biosynthesis: 1, 0
- pyridine nucleotide cycling (plants): 1, 1
- methylerythritol phosphate pathway II: 1, 1
- 5'-deoxyadenosine degradation I: 1, 0

Biomass reaction Plant Leaf Core auto biomass: 30 H2O [cytosol_0] + 30.027 ATP [cytosol_0] + 0.0003 NAD [cytosol_0] + 0.00015 NADH [cytosol_0] + 0.0001 NADPH [cytosol_0] + 0.00013 NADP [cytosol_0] + 0.000136 CoA [cytosol_0] + 0.0001 FAD [cytosol_0] + 0.0001 Pyridoxal phosphate [cytosol_0] + 0.000543 S-Adenosyl-L-methionine [cytosol_0] + 0.13 L-Glutamate [cytosol_0] + 0.0757 Oxaloacetate [cytosol_0] + 0.15 Glycine [cytosol_0] + 0.161 L-Alanine [cytosol_0] + 0.026 GTP [cytosol_0] + 0.096 L-Lysine [cytosol_0] + 0.098 L-Aspartate [cytosol_0] + 0.0001 FMN [cytosol_0] + 0.11 L-Arginine [cytosol_0] + 0.026 CTP [cytosol_0] + 0.071 L-Glutamine [cytosol_0] + 0.1 L-Serine [cytosol_0] + 0.0001 TPP [cytosol_0] + 0.049 L-Methionine [cytosol_0] + 0.027 UTP [cytosol_0] + 0.024 L-Tryptophan [cytosol_0] + 0.074 L-Phenylalanine [cytosol_0] + 0.049 L-Tyrosine [cytosol_0] + 0.13 Glycerol-3-phosphate [cytosol_0] + 0.029 L-Cysteine [cytosol_0] + 0.0001 Tetrahydrofolate [cytosol_0] + 0.21 Cl- [cytosol_0] + 0.0001 BIOT [cytosol_0] + 0.172 L-Leucine [cytosol_0] + 0.03 dATP [cytosol_0] + 0.038 L-Histidine [cytosol_0] + 0.0001 5-10-Methylenetetrahydrofolate [cytosol_0] + 0.096 L-Proline [cytosol_0] + 0.037 L-Malate [cytosol_0] + 0.056 L-Asparagine [cytosol_0] + 0.013 Citrate [cytosol_0] + 0.127 L-Valine [cytosol_0] + 0.039 L-Lactate [cytosol_0] + 0.096 L-Threonine [cytosol_0] + 0.766 UDP-xylose [cytosol_0] + 0.0001 10-Formyltetrahydrofolate [cytosol_0] + 0.307 K+ [cytosol_0] + 0.329 Palmitate [cytosol_0] + 0.026 dGTP [cytosol_0] + 0.083 L-Isoleucine [cytosol_0] + 0.086 cis-Aconitate [cytosol_0] + 0.0001 5-Methyltetrahydrofolate [cytosol_0] + 0.0001 5-10-Methenyltetrahydrofolate [cytosol_0] + 0.026 dCTP [cytosol_0] + 0.03 TTP [cytosol_0] + 0.015 Oleate [cytosol_0] + 0.55 4-Coumarate [cytosol_0] + 0.001 Phosphopantetheine [cytosol_0] + 0.076 Ferulate [cytosol_0] + 0.011 ocdca [cytosol_0] + 0.0001 5-Formyltetrahydrofolate [cytosol_0] + 0.000975 Phytonadiol [stroma_0] + 0.0377 beta-D-Ribofuranose [cytosol_0] + 0.000155 Plastoquinol-9 [cytosol_0] + 1.59 ALPHA-D-GLUCOSE [cytosol_0] + 0.0001 2,3-dimethoxy-5-methyl-6-[(2E,6E,10E,14E,18E,22E,26E,30E)-3,7,11,15,19,23,27,31,35-nonamethylhexatriaconta-2,6,10,14,18,22,26,30,34-nonaen-1-yl]benzene-1,4-diol [cytosol_0] + 0.2271 FRUCTOSE [cytosol_0] => 30 ADP [cytosol_0] + 30 Phosphate [cytosol_0] + 0.218 PPi [cytosol_0] + 0.766 UDP [cytosol_0] + 30 H+ [cytosol_0] + Biomass [cytosol_0]

Biomass reaction Plant Leaf auto biomass: 30 H2O [cytosol_0] + 30.027 ATP [cytosol_0] + 0.0003 NAD [cytosol_0] + 0.00015 NADH [cytosol_0] + 0.0001 NADPH [cytosol_0] + 0.00013 NADP [cytosol_0] + 0.000136 CoA [cytosol_0] + 0.0001 FAD [cytosol_0] + 0.0001 Pyridoxal phosphate [cytosol_0] + 0.000543 S-Adenosyl-L-methionine [cytosol_0] + 0.13 L-Glutamate [cytosol_0] + 0.0757 Oxaloacetate [cytosol_0] + 0.15 Glycine [cytosol_0] + 0.161 L-Alanine [cytosol_0] + 0.026 GTP [cytosol_0] + 0.096 L-Lysine [cytosol_0] + 0.098 L-Aspartate [cytosol_0] + 0.0001 FMN [cytosol_0] + 0.11 L-Arginine [cytosol_0] + 0.026 CTP [cytosol_0] + 0.071 L-Glutamine [cytosol_0] + 0.1 L-Serine [cytosol_0] + 0.0001 TPP [cytosol_0] + 0.0066 L-Ascorbate [cytosol_0] + 0.049 L-Methionine [cytosol_0] + 0.027 UTP [cytosol_0] + 0.024 L-Tryptophan [cytosol_0] + 0.074 L-Phenylalanine [cytosol_0] + 0.049 L-Tyrosine [cytosol_0] + 0.13 Glycerol-3-phosphate [cytosol_0] + 0.029 L-Cysteine [cytosol_0] + 0.0001 Tetrahydrofolate [cytosol_0] + 0.21 Cl- [cytosol_0] + 0.0001 BIOT [cytosol_0] + 0.172 L-Leucine [cytosol_0] + 0.03 dATP [cytosol_0] + 0.038 L-Histidine [cytosol_0] + 0.0001 5-10-Methylenetetrahydrofolate [cytosol_0] + 0.096 L-Proline [cytosol_0] + 0.037 L-Malate [cytosol_0] + 0.056 L-Asparagine [cytosol_0] + 0.013 Citrate [cytosol_0] + 0.127 L-Valine [cytosol_0] + 0.039 L-Lactate [cytosol_0] + 0.096 L-Threonine [cytosol_0] + 0.766 UDP-xylose [cytosol_0] + 0.0001 10-Formyltetrahydrofolate [cytosol_0] + 0.307 K+ [cytosol_0] + 0.329 Palmitate [cytosol_0] + 0.026 dGTP [cytosol_0] + 0.083 L-Isoleucine [cytosol_0] + 0.086 cis-Aconitate [cytosol_0] + 0.0001 5-Methyltetrahydrofolate [cytosol_0] + 0.0001 5-10-Methenyltetrahydrofolate [cytosol_0] + 0.026 dCTP [cytosol_0] + 0.03 TTP [cytosol_0] + 0.015 Oleate [cytosol_0] + 0.55 4-Coumarate [cytosol_0] + 0.001 Phosphopantetheine [cytosol_0] + 0.076 Ferulate [cytosol_0] + 0.011 ocdca [cytosol_0] + 0.0026 beta-Carotene [cytosol_0] + 0.00033 Vitamin E [cytosol_0] + 0.0001 5-Formyltetrahydrofolate [cytosol_0] + 0.000975 Phytonadiol [stroma_0] + 0.0377 beta-D-Ribofuranose [cytosol_0] + 0.000155 Plastoquinol-9 [cytosol_0] + 1.59 ALPHA-D-GLUCOSE [cytosol_0] + 0.0001 2,3-dimethoxy-5-methyl-6-[(2E,6E,10E,14E,18E,22E,26E,30E)-3,7,11,15,19,23,27,31,35-nonamethylhexatriaconta-2,6,10,14,18,22,26,30,34-nonaen-1-yl]benzene-1,4-diol [cytosol_0] + 0.2271 FRUCTOSE [cytosol_0] => 30 ADP [cytosol_0] + 30 Phosphate [cytosol_0] + 0.218 PPi [cytosol_0] + 0.766 UDP [cytosol_0] + 30 H+ [cytosol_0] + Biomass [cytosol_0]